# Cardiolipin Biosynthesis CL(18:4(6Z,9Z,12Z,15Z)/18:2(9Z,12Z)/18:1(9Z)/16:0) (SMP0219883)

Organism: Homo sapiens
Category: Metabolite Pathway / Metabolic

## Reactions among these elements
1. Dihydroxyacetone phosphate + NADH => Glycerol 3-phosphate + NAD; enzyme: Glycerol-3-phosphate dehydrogenase [NAD(+)], cytoplasmic (GPD1)
2. Stearidonoyl-CoA + Glycerol 3-phosphate => Coenzyme A + LysoPA(18:4(6Z,9Z,12Z,15Z)/0:0); enzyme: Glycerol-3-phosphate acyltransferase (GPAM)

## Proteins
Glycerol-3-phosphate dehydrogenase [NAD(+)], cytoplasmic (GPD1, P21695); 1-Acyl-sn-glycerol-3-phosphate acyltransferase epsilon (AGPAT5, Q9NUQ2); Phosphatidate cytidylyltransferase 2 (CDS2, O95674); CDP-diacylglycerol--glycerol-3-phosphate 3-phosphatidyltransferase, mitochondrial (PGS1, Q32NB8); Phosphatidylglycerophosphatase and protein-tyrosine phosphatase 1 (PTPMT1, Q8WUK0); Cardiolipin synthase (CRLS1, Q9UJA2); Glycerol-3-phosphate acyltransferase

## Genes in the diagram
GPAM

## Metabolites
CDP-DG(18:1(9Z)/16:0); Coenzyme A; Cytidine monophosphate; Cytidine triphosphate; Dihydroxyacetone phosphate; Glycerol 3-phosphate; Hydrogen Ion; Linoleoyl-CoA; LysoPA(18:4(6Z,9Z,12Z,15Z)/0:0); NAD; NADH; PA(18:4(6Z,9Z,12Z,15Z)/18:2(9Z,12Z)); PG(16:0/16:0); Phosphate; Pyrophosphate; Stearidonoyl-CoA; Water

## Description
Cardiolipin (CL) is an important component of the inner mitochondrial membrane where it constitutes about 20% of the total lipid composition. It is essential for the optimal function of numerous enzymes that are involved in mitochondrial energy metabolism (Wikipedia). Cardiolipin biosynthesis occurs mainly in the mitochondria, but there also exists an alternative synthesis route for CDP-diacylglycerol that takes place in the endoplasmic reticulum. This second route may supplement this pathway. All membrane-localized enzymes are coloured dark green in the image. First, dihydroxyacetone phosphate (or glycerone phosphate) from glycolysis is used by the cytosolic enzyme glycerol-3-phosphate dehydrogenase [NAD(+)] to synthesize sn-glycerol 3-phosphate. Second, the mitochondrial outer membrane enzyme glycerol-3-phosphate acyltransferase esterifies an acyl-group to the sn-1 position of sn-glycerol 3-phosphate to form 1-acyl-sn-glycerol 3-phosphate (lysophosphatidic acid or LPA). Third, the enzyme 1-acyl-sn-glycerol-3-phosphate acyltransferase converts LPA into phosphatidic acid (PA or 1,2-diacyl-sn-glycerol 3-phosphate) by esterifying an acyl-group to the sn-2 position of the glycerol backbone. PA is then transferred to the inner mitochondrial membrane to continue cardiolipin synthesis. Fourth, magnesium-dependent phosphatidate cytidylyltransferase catalyzes the conversion of PA into CDP-diacylglycerol. Fifth, CDP-diacylglycerol--glycerol-3-phosphate 3-phosphatidyltransferase synthesizes phosphatidylglycerophosphate (PGP). Sixth, phosphatidylglycerophosphatase and protein-tyrosine phosphatase dephosphorylates PGP to form phosphatidylglycerol (PG). Last, cardiolipin synthase catalyzes the synthesis of cardiolipin by transferring a phosphatidyl group from a second CDP-diacylglycerol to PG. It requires a divalent metal cation cofactor.

## References
PMID 16678169, PMID 21173190, PMID 22409430, PMID 18238778, PMID 16460752, PMID 24549054, PMID 7772607, PMID 14702039, PMID 17974005